One subsystem of AGORA 1.03 Bifidobacterium animalis lactis V9, a genome-scale metabolic model of Bifidobacterium animalis lactis V9: 5 reactions and 9 genes.

- 5-amino-1-(5-phospho-D-ribosyl)imidazole-4-carboxylate + H+ => 5-amino-1-(5-phospho-D-ribosyl)imidazole + CO2 in the cytosol. 5aizc decarboxylase, encoded by 573236.5.peg.607 or 573236.5.peg.606.
- Adenosine + H2O + H+ => Inosine + Ammonium in the cytosol. Adenosine Deaminase (EC 3.5.4.4), encoded by 573236.5.peg.968.
- Adenosine + H2O => Adenine + D-ribose in the cytosol. adenosine hydrolase (EC 3.2.2.1, 3.2.2.7, 3.2.2.8), encoded by 573236.5.peg.1507 or 573236.5.peg.1449 or 573236.5.peg.1260.
- H2O + IMP => Inosine + phosphate in the cytosol. 5-Nucleotidase (IMP) (EC 3.1.3.5, 3.1.3.99), encoded by 573236.5.peg.479.
- 5-Phospho-alpha-D-ribose 1-diphosphate + Xanthine => Diphosphate + Xanthosine 5-phosphate in the cytosol. xanthine phosphoribosyltransferase (EC 2.4.2.22, 2.4.2.8), encoded by 573236.5.peg.509 or 573236.5.peg.954.

Subsystem: Purine catabolism